Lactobacillus plantarum strain FlyG3.1.8 (Tjmoutinho/Lactobacillus), a genome-scale metabolic model of Lactiplantibacillus plantarum: subsystems with one or two reactions
The model file names no subsystems; reactions are grouped by the subsystem or pathway that their identifiers have in BiGG, VMH, KEGG or MetaCyc, so a group may be only a fragment of its pathway.

Biosynthesis of siderophore group nonribosomal peptides
- H2O + Isochorismate => Pyruvate + 2,3-Dihydroxy-2,3-dihydrobenzoate in the cytosol. Isochorismate pyruvate-hydrolase (EC 3.3.2.1), encoded by 1590_._617_._peg_._379.

Limonene and pinene degradation
- H2O + NAD + trans-2-Methyl-5-isopropylhexa-2,5-dienal <=> NADH + 2 H+ + trans-2-Methyl-5-isopropylhexa-2,5-dienoic acid in the cytosol. trans-2-Methyl-5-isopropylhexa-2,5-dienal dehydrogenase (EC 1.2.1.-), encoded by 1590_._617_._peg_._1247.
- H2O + NAD + cis-2-Methyl-5-isopropylhexa-2,5-dienal <=> NADH + 2 H+ + cis-2-Methyl-5-isopropylhexa-2,5-dienoic acid in the cytosol. cis-2-Methyl-5-isopropylhexa-2,5-dienal dehydrogenase (EC 1.2.1.-), encoded by 1590_._617_._peg_._1247.

S-adenosyl-L-methionine cycle I
- S-Ribosylhomocysteine => Homocysteine + 4-5-dihydroxy-2-3-pentanedione in the cytosol. S-ribosylhomocysteine lyase (EC 4.4.1.21), encoded by 1590_._617_._peg_._2580.

superpathway of purines degradation in plants
- H2O + H+ + Guanosine <=> NH3 + Xanthosine in the cytosol. Guanosine aminohydrolase (EC 3.5.4.15), encoded by 1590_._617_._peg_._1263.

homospermidine biosynthesis
- Putrescine + Spermidine <=> 1,3-Propanediamine + Homospermidine in the cytosol. Spermidine:putrescine 4-aminobutyltransferase (propane-1,3-diamine-forming) (EC 2.5.1.44, 2.5.1.45), encoded by 1590_._617_._peg_._2923.

(aminomethyl)phosphonate degradation
- H2O + PPi => 2 Phosphate + H+ in the cytosol. diphosphate phosphohydrolase (EC 3.6.1.1), encoded by 1590_._617_._peg_._213.

Tropane, piperidine and pyridine alkaloid biosynthesis
- 2 Putrescine <=> NH3 + Homospermidine in the cytosol. Putrescine:putrescine 4-aminobutyltransferase (ammonia-forming) (EC 2.5.1.44), encoded by 1590_._617_._peg_._2923.

Ascorbate and aldarate metabolism
- D-Mucic acid => H2O + 5-Dehydro-4-deoxy-D-glucarate in the cytosol. galactarate hydro-lyase (5-dehydro-4-deoxy-D-glucarate-forming) (EC 4.2.1.42), encoded by 1590_._617_._peg_._1694 or 1590_._617_._peg_._1704 or 1590_._617_._peg_._1708.
- Phosphate + H+ + GDP-L-galactose <=> GDP + L-Galactose 1-phosphate in the cytosol. rxn07493 (EC 2.7.7.-, 2.7.7.69), encoded by 1590_._617_._peg_._183.

2-deoxy-D-glucose 6-phosphate degradation
- NAD + 2-Deoxy-D-gluconate <=> NADH + H+ + 3-Dehydro-2-deoxy-D-gluconate in the cytosol. 2-deoxy-D-gluconate 3-dehydrogenase (EC 1.1.1.125), encoded by 1590_._617_._peg_._3122.

Inositol phosphate metabolism
- H2O + Inositol 1-phosphate => Phosphate + L-Inositol in the cytosol. 1D-myo-Inositol 1-phosphate phosphohydrolase (EC 3.1.3.25), encoded by 1590_._617_._peg_._783.
- H2O + Inositol 4-phosphate => Phosphate + L-Inositol in the cytosol. 1D-myo-Inositol 4-phosphate phosphohydrolase (EC 3.1.3.25), encoded by 1590_._617_._peg_._783.

pyruvate fermentation to opines
- H2O + NAD + beta-Alanopine <=> NADH + Pyruvate + H+ + beta-Alanine in the cytosol. N-(D-1-carboxyethyl)-beta-alanine:NAD+ oxidoreductase (beta-alanine-forming) (EC 1.5.1.26), encoded by 1590_._617_._peg_._187.

L-proline biosynthesis II (from arginine)
- H2O + 2 H+ + Citrulline <=> CO2 + NH3 + Ornithine in the cytosol. L-Citrulline N5-carbamoyldihydrolase (EC 3.5.1.20), encoded by 1590_._617_._peg_._1246 or 1590_._617_._peg_._1556 or 1590_._617_._peg_._3157 or 1590_._617_._peg_._912.

poly(ribitol phosphate) wall teichoic acid biosynthesis I (B. subtilis)
- UDP-N-acetyl-D-mannosamine + Undecaprenyl diphospho N-acetyl-glucosamine <=> UDP + N-Acetyl-beta-D-mannosaminyl-1,4-N-acetyl-D- glucosaminyldiphosphoundecaprenol in the cytosol. UDP-N-acetyl-D-mannosamine:N-acetyl-beta-D-glucosaminyldiphosphoundecaprenol beta-1,4-N-acetylmannosaminyltransferase (EC 2.4.1.187), encoded by 1590_._617_._peg_._2728.

fructan biosynthesis
- 2 Sucrose <=> D-Glucose + 1F-beta-D-Fructosylsucrose in the cytosol. sucrose:sucrose 1'-beta-D-fructosyltransferase (EC 2.4.1.99), encoded by 1590_._617_._peg_._2727 or 1590_._617_._peg_._3043.

glycerol degradation I
- Glycerol [cytosol] <=> Glycerol [extracellular]. glycerol transport in/out via diffusion reversible, encoded by 1590_._617_._peg_._1461 or 1590_._617_._peg_._1518 or 1590_._617_._peg_._1720 or 1590_._617_._peg_._1850 or 1590_._617_._peg_._860.

citrate lyase activation
- ATP + Dephospho-CoA <=> Adenine + 2'-(5''-triphosphoribosyl)-3'-dephospho-CoA in the cytosol. ATP:3'-dephospho-CoA 5-triphosphoribosyltransferase (EC 2.4.2.52, 2.7.8.25), encoded by 1590_._617_._peg_._2387.

Clavulanic acid biosynthesis
- L-Arginine + Glyceraldehyde3-phosphate <=> Phosphate + H+ + L-N2-(2-Carboxyethyl)arginine in the cytosol. rxn03762 (EC 2.5.1.66), encoded by 1590_._617_._peg_._1794 or 1590_._617_._peg_._1795 or 1590_._617_._peg_._2374.

Synthesis and degradation of ketone bodies
- H2O + Acetyl-CoA + Acetoacetyl-CoA => CoA + H+ + HMG-CoA in the cytosol. acetyl-CoA:acetoacetyl-CoA C-acetyltransferase (thioester-hydrolysing, carboxymethyl-forming) (EC 2.3.3.10, 4.1.3.5), encoded by 1590_._617_._peg_._8.

Arachidonic acid metabolism
- 2 GSH + 15(S)-HPETE <=> H2O + Oxidized glutathione + 15(S)-HETE in the cytosol. Glutathione: 15-HPETE oxidoreductase (EC 1.11.1.9), encoded by 1590_._617_._peg_._1415.
- 2 GSH + 5(S)-HPETE <=> H2O + Oxidized glutathione + 5-HETE in the cytosol. Glutathione: 5-HPETE oxidoreductase (EC 1.11.1.9), encoded by 1590_._617_._peg_._1415.

Ether lipid metabolism
- CMP + 2 H+ + Plasmenylethanolamine <=> CDPethanolamine + 1-Alkenyl-2-acylglycerol in the cytosol. rxn07261 (EC 2.7.8.1), encoded by 1590_._617_._peg_._1203.
- CDPethanolamine + 1-Alkyl-2-acylglycerol <=> CMP + 2 H+ + 1-Alkyl-2-acylglycerophosphoethanolamine in the cytosol. CDPethanolamine:1-alkyl-2-acylglycerol ethanolaminephosphotransferase (EC 2.7.8.1), encoded by 1590_._617_._peg_._1203.

Lipoic acid metabolism
- ATP + Lipoate <=> PPi + Lipoyl-AMP in the cytosol. ATP:lipoate adenylyltransferase (EC 2.7.7.63), encoded by 1590_._617_._peg_._2930 or 1590_._617_._peg_._3007.

succinoglycan biosynthesis
- UDP-galactose + Undecaprenylphosphate <=> UMP + alpha-D-Galactosyl-diphosphoundecaprenol in the cytosol. UDP galactose:undecaprenyl-phosphate galactose phosphotransferase (EC 2.7.8.6), encoded by 1590_._617_._peg_._1698 or 1590_._617_._peg_._824 or 1590_._617_._peg_._961.

Polycyclic aromatic hydrocarbon degradation
- H2O + NAD + 1-Hydroxy-2-naphthaldehyde <=> NADH + 2 H+ + 1-Hydroxy-2-naphthoate in the cytosol. rxn03921 (EC 1.2.1.-), encoded by 1590_._617_._peg_._1247.
- H2O + NAD + o-Formylbenzoic acid <=> NADH + 2 H+ + Phthalate in the cytosol. 2-formylbenzoate:NAD+ oxidoreductase (EC 1.2.1.78), encoded by 1590_._617_._peg_._1247.

Chloroalkane and chloroalkene degradation
- NAD + trans-3-Chloro-2-propene-1-ol <=> NADH + H+ + 3-Chloroallyl aldehyde in the cytosol. trans-3-Chloro-2-propene-1-ol:NAD+ oxidoreductase (EC 1.1.1.1), encoded by 1590_._617_._peg_._1321 or 1590_._617_._peg_._1635 or 1590_._617_._peg_._2007 or 1590_._617_._peg_._2176 or 1590_._617_._peg_._374.
- NAD + cis-3-Chloro-2-propene-1-ol <=> NADH + H+ + cis-3-Chloroallyl aldehyde in the cytosol. cis-3-Chloro-2-propene-1-ol:NAD+ oxidoreductase (EC 1.1.1.1), encoded by 1590_._617_._peg_._1321 or 1590_._617_._peg_._1635 or 1590_._617_._peg_._2007 or 1590_._617_._peg_._2176 or 1590_._617_._peg_._374.

Flavone and flavonol biosynthesis
- S-Adenosyl-L-methionine + Apigenin <=> S-Adenosyl-homocysteine + H+ + Acacetin in the cytosol. S-Adenosyl-L-methionine:5,7,4'-trihydroxyflavone 4'-O-methyltransferase (EC 2.1.1.75), encoded by 1590_._617_._peg_._3215 or 1590_._617_._peg_._341.

Butanoate metabolism
- ACTN <=> (S)-Acetoin in the cytosol. (R)-Acetoin racemase (EC 5.1.2.4), encoded by 1590_._617_._peg_._411.

rubber biosynthesis
- Isopentenyldiphosphate + Farnesyldiphosphate => PPi + H+ + trans,trans,cis-Geranylgeranyl diphosphate in the cytosol. Farnesyl diphosphate:Isopentenyl diphosphate farnesyl cistransferase (EC 2.5.1.-), encoded by 1590_._617_._peg_._25.

Nitrogen metabolism
- H2O + NADP + Nitrite <=> NADPH + H+ + Nitrate in the cytosol. nitrite:NADP+ oxidoreductase (EC 1.7.1.2, 1.7.1.3), encoded by 1590_._617_._peg_._3300.

sophoraflavanone G biosynthesis
- DMAPP + Leachianone G <=> PPi + H+ + Sophoraflavanone G in the cytosol. dimethylallyl-diphosphate:leachianone-G 2''-dimethylallyltransferase (EC 2.5.1.71), encoded by 1590_._617_._peg_._453.

galactitol degradation
- NAD + Galactitol 1-phosphate <=> NADH + L-Tagatose 6-phosphate in the cytosol. galactitol-1-phosphate:NAD+ oxidoreductase (EC 1.1.1.251), encoded by 1590_._617_._peg_._3166.

glycerol degradation V
- Phosphoenolpyruvate + Glycerone <=> Pyruvate + Glycerone-phosphate in the cytosol. Phosphoenolpyruvate:glycerone phosphotransferase (EC 2.7.1.121), encoded by 1590_._617_._peg_._1462 or 1590_._617_._peg_._1462 or 1590_._617_._peg_._1463 or (1590_._617_._peg_._1464 or 1590_._617_._peg_._1465).

Fatty Acid Degradation
- NAD + 1-Alcohol <=> NADH + H+ + RCHO in the cytosol. primary_alcohol:NAD+ oxidoreductase (EC 1.1.1.1, 1.1.1.71), encoded by 1590_._617_._peg_._1321 or 1590_._617_._peg_._1635 or 1590_._617_._peg_._2007 or 1590_._617_._peg_._2176 or 1590_._617_._peg_._374.
- 2 Acetyl-CoA => CoA + Acetoacetyl-CoA in the cytosol. Acetyl-CoA:acetyl-CoA C-acetyltransferase (EC 2.3.1.9), no gene assigned.

heterolactic fermentation
- NAD + 6-Phospho-D-gluconate <=> NADH + CO2 + D-Ribulose5-phosphate in the cytosol. rxn11040 (EC 1.1.1.343, 1.1.1.44), encoded by 1590_._617_._peg_._545 or 1590_._617_._peg_._980.

ATP biosynthesis
- ADP [cytosol] + Phosphate [cytosol] + 4 H+ [extracellular] <=> H2O [cytosol] + ATP [cytosol] + 3 H+ [cytosol]. F(1)-ATPase (EC 3.6.3.14, 7.1.2.2), encoded by 1590_._617_._peg_._2376 and 1590_._617_._peg_._2377 and 1590_._617_._peg_._2378 and 1590_._617_._peg_._2379.

D-Alanine metabolism
- L-Alanine <=> D-Alanine in the cytosol. alanine racemase (EC 5.1.1.1), encoded by 1590_._617_._peg_._1737 or 1590_._617_._peg_._530.
- ATP + 2 D-Alanine => ADP + Phosphate + H+ + Ala-Ala in the cytosol. D-AlanineD-Alanine ligase (ADP-forming) (EC 6.3.2.4), no gene assigned.

Citrate cycle (TCA cycle)
- L-Malate <=> H2O + Fumarate in the cytosol. (S)-malate hydro-lyase (fumarate-forming) (EC 4.2.1.2), encoded by 1590_._617_._peg_._2517.

Lipopolysaccharide biosynthesis
- CTP + KDO => PPi + H+ + CMP-KDO in the cytosol. CTP:3-deoxy-D-manno-octulosonate cytidylyltransferase (EC 2.7.7.38), encoded by 1590_._617_._peg_._26.

superpathway of methylglyoxal degradation
- D-Lactate + Ubiquinone-8 => Pyruvate + Ubiquinol-8 in the cytosol. D-lactate dehydrogenase (EC 1.1.-.-, 1.1.2.4, 1.1.5.-), encoded by 1590_._617_._peg_._18 or 1590_._617_._peg_._2785.

aerobic respiration I (cytochrome c)
- NADH + H+ + Ubiquinone-8 => NAD + Ubiquinol-8 in the cytosol. dihydronicotinamide adenine dinucleotide-coenzyme Q reductase (EC 1.6.5.2, 1.6.5.3, 1.6.5.9), encoded by 1590_._617_._peg_._1338.

dibenzothiophene desulfurization
- H2O + 2'-Hydroxybiphenyl-2-sulfinate <=> Sulfite + 2-Biphenylol in the cytosol. 2'-hydroxybiphenyl-2-sulfinate sulfohydrolase (EC 3.13.1.3), encoded by 1590_._617_._peg_._1440 or 1590_._617_._peg_._1443 or 1590_._617_._peg_._1458.

lactose degradation II
- H2O + 3-Ketolactose <=> beta-D-Glucose + 3-Keto-beta-D-galactose in the cytosol. 3-Ketolactose galactohydrolase (EC 3.2.1.23), encoded by 1590_._617_._peg_._3092.

Carotenoid biosynthesis
- Violaxanthin <=> Neoxanthin in the cytosol. violaxanthin-neoxanthin isomerase (epoxide-opening) (EC 5.3.99.9), encoded by 1590_._617_._peg_._2702 or 1590_._617_._peg_._3211.
- 9'-cis-Neoxanthin <=> 9-cis-Violaxanthin in the cytosol. violaxanthin-neoxanthin isomerase (epoxide-opening) (EC 5.3.99.9), encoded by 1590_._617_._peg_._2702 or 1590_._617_._peg_._3211.

Cyanoamino acid metabolism
- (Z)-Phenylacetaldehyde oxime <=> H2O + Benzyl cyanide in the cytosol. (Z)-phenylacetaldehyde-oxime hydro-lyase (EC 4.99.1.7), encoded by 1590_._617_._peg_._1737.

ophiobolin F biosynthesis
- Isopentenyldiphosphate + Geranylgeranyl diphosphate => PPi + H+ + pendp in the cytosol. geranylgeranyl-diphosphate:isopentenyl-diphosphate transtransferase (EC 2.5.1.81), encoded by 1590_._617_._peg_._1052 or 1590_._617_._peg_._1053.

Fatty acid elongation
- H2O + Palmitoyl-CoA <=> CoA + H+ + Palmitate in the cytosol. Palmitoyl-CoA hydrolase (EC 3.1.2.2, 3.1.2.22), encoded by 1590_._617_._peg_._2001.

Metabolism of xenobiotics by cytochrome P450
- NADH + H+ + Chloral hydrate <=> H2O + NAD + Trichloroethanol in the cytosol. Trichloroethanol:NAD+ oxidoreductase (EC 1.1.1.1), encoded by 1590_._617_._peg_._1321 or 1590_._617_._peg_._1635 or 1590_._617_._peg_._2007 or 1590_._617_._peg_._2176 or 1590_._617_._peg_._374.

Glycosphingolipid biosynthesis - ganglio series
- CMP-N-acetylneuraminate + GM3 <=> CMP + H+ + GD3 in the cytosol. CMP-N-acetylneuraminate:alpha-N-acetylneuraminyl-2,3-beta-D-galactoside alpha-2,8-N-acetylneuraminyltransferase (EC 2.4.99.8), encoded by 1590_._617_._peg_._430.
- H2O + GM1 <=> Galactose + GM2 in the cytosol. D-Galactosyl-N-acetyl-D-galactosaminyl-(N-acetylneuraminyl)-D- galactosyl-D-glucosylceramide galactohydrolase (EC 3.2.1.23), encoded by 1590_._617_._peg_._3092.

Benzoate degradation
- H+ + 4-Carboxymuconolactone => CO2 + 3-oxoadipate-enol-lactone in the cytosol. 4-Carboxymuconolactone carboxy-lyase (EC 4.1.1.44), encoded by 1590_._617_._peg_._2195.
- H2O + NADP + CO2 + Quinol => NADPH + O2 + 2 H+ + 4-Hydroxybenzoate in the cytosol. 4-hydroxybenzoate,NADPH:oxygen oxidoreductase (1-hydroxylating, decarboxylating) (EC 1.14.13.64), no gene assigned.

L-methionine salvage from L-homocysteine
- Homocysteine + S-Methyl-L-methionine <=> 2 L-Methionine + H+ in the cytosol. S-methylmethionine homocysteine transmethylase (EC 2.1.1.10), encoded by 1590_._617_._peg_._1816.

Zeatin biosynthesis
- ATP + DMAPP <=> PPi + H+ + Isopentenyl-ATP in the cytosol. 2-Isopentenyl-diphosphate:ATP delta2-isopentenyltransferase (EC 2.5.1.-, 2.5.1.112), encoded by 1590_._617_._peg_._3322.
- ADP + DMAPP <=> PPi + H+ + Isopentenyl-ADP in the cytosol. 2-Isopentenyl-diphosphate:ADP delta2-isopentenyltransferase (EC 2.5.1.-, 2.5.1.112), encoded by 1590_._617_._peg_._3322.

L-lysine biosynthesis V
- NADPH + H+ + N2-Acetyl-L-aminoadipyl-delta-phosphate => NADP + Phosphate + N2-Acetyl-L-aminoadipate semialdehyde in the cytosol. rxn04658 (EC 1.2.1.-), encoded by 1590_._617_._peg_._1247.

Sesquiterpenoid and triterpenoid biosynthesis
- Farnesyldiphosphate <=> PPi + H+ + alpha-Farnesene in the cytosol. (2E,6E)-farnesyl-diphosphate lyase [(3E,6E)-alpha-farnesene-forming] (EC 4.2.3.46), encoded by 1590_._617_._peg_._39.

Drug metabolism - other enzymes
- PRPP + 5-FU <=> PPi + 5-Fluorouridine monophosphate in the cytosol. 5-fluorouridine monophosphate:diphosphate phospho-alpha-D-ribosyl-transferase (EC 2.4.2.10), encoded by 1590_._617_._peg_._2997 or 1590_._617_._peg_._2998.
- H2O + H+ + 5'-Deoxy-5-fluorocytidine <=> NH3 + Doxifluridine in the cytosol. 5'-deoxy-5-fluorocytidine aminohydrolase (EC 3.5.4.5), encoded by 1590_._617_._peg_._433.

Styrene degradation
- H2O + Acrylamide => NH3 + Acrylate in the cytosol. AMID5 (EC 3.5.1.4), encoded by 1590_._617_._peg_._1129.

C5-Branched dibasic acid metabolism
- CO2 + 2-Oxobutyrate <=> H+ + Methyloxaloacetate in the cytosol. methyloxaloacetate carboxy-lyase (2-oxobutanoate-forming) (EC 4.1.1.3), encoded by 1590_._617_._peg_._307.

Tyrosine metabolism
- O2 + 2 p-hydroxyphenylpyruvate <=> 2 CO2 + 2 4-Hydroxyphenylacetate in the cytosol. 4-Hydroxyphenylpyruvate:oxygen oxidoreductase (decarboxylating) (EC 1.2.3.13), encoded by 1590_._617_._peg_._2764 or 1590_._617_._peg_._2766 or 1590_._617_._peg_._2919 or 1590_._617_._peg_._3194 or 1590_._617_._peg_._3196.
- NAD + 3,4-Dihydroxyphenylethyleneglycol <=> NADH + H+ + 3,4-Dihydroxymandelaldehyde in the cytosol. 3,4-Dihydroxyphenylethyleneglycol:NAD+ oxidoreductase (EC 1.1.1.1), encoded by 1590_._617_._peg_._1321 or 1590_._617_._peg_._1635 or 1590_._617_._peg_._2007 or 1590_._617_._peg_._2176 or 1590_._617_._peg_._374.

sedoheptulose bisphosphate bypass
- ATP + Sedoheptulose7-phosphate <=> ADP + H+ + Sedoheptulose 1,7-bisphosphate in the cytosol. ATP:Sedoheptulose 7-phosphate 1-phosphotransferase (EC 2.7.1.11), encoded by 1590_._617_._peg_._159 or (1590_._617_._peg_._2909 or 1590_._617_._peg_._585).

pentose phosphate pathway (oxidative branch) I
- NADP + D-glucose-6-phosphate <=> NADPH + H+ + 6-phospho-D-glucono-1-5-lactone in the cytosol. D-glucose-6-phosphate:NADP+ 1-oxidoreductase (EC 1.1.1.363, 1.1.1.49), encoded by 1590_._617_._peg_._2959.

superpathway of pentose and pentitol degradation
- D-Arabinonate <=> H2O + 2-Dehydro-3-deoxy-D-xylonate in the cytosol. D-Arabinonate hydro-lyase (EC 4.2.1.5), encoded by 1590_._617_._peg_._1489.

superpathway of ergosterol biosynthesis I
- NADP + 2 PPi + H+ + Supraene => NADPH + 2 Farnesyldiphosphate in the cytosol. Squalene synthase (EC 2.5.1.21), no gene assigned.

L-isoleucine degradation I
- NAD + CoA + 3MOP => NADH + CO2 + 2-Methylbutyryl-CoA in the cytosol. (S)-3-methyl-2-oxopentanoate:NAD+ 2-oxidoreductase (CoA-methylbutanoylating) (EC 1.2.1.-, 1.2.1.25), no gene assigned.

enterobacterial common antigen biosynthesis
- UDP-N-acetylglucosamine + Undecaprenylphosphate => UMP + Undecaprenyl diphospho N-acetyl-glucosamine in the cytosol. UDP-N-acetyl-D-glucosamine:undecaprenyl-phosphate N-acetyl-D-glucosamine phosphotransferase (EC 2.7.8.33), no gene assigned.

L-leucine degradation I
- NAD + CoA + 4MOP => NADH + CO2 + Isovaleryl-CoA in the cytosol. 4-methyl-2-oxopentanoate:NAD+ oxidoreductase (CoA-mehtylpropanoylating) (EC 1.2.1.25), no gene assigned.